457421.0 (lanl/friendlyNets): Valine, leucine and isoleucine degradation
Organism: Clostridiales bacterium 1_7_47FAA
8 reactions and 6 genes.
The model file names no subsystems; reactions are grouped by the subsystem or pathway that their identifiers have in BiGG, VMH, KEGG or MetaCyc, so a group may be only a fragment of its pathway.

reaction | equation | compartment | EC | gene rule | PMID
Propanoyl-CoA:carbon-dioxide ligase (ADP-forming) | Propionyl-CoA + ATP + H2CO3 → D-methylmalonyl-CoA + ADP + Phosphate + H+ | cytosol | 6.4.1.3 | EEQ58480.1 | -
(2S,3S)-3-hydroxy-2-methylbutanoyl-CoA:NAD+ oxidoreductase | 2-methyl-3-hydroxy-butyryl-CoA + NAD ⇌ 2-Methylacetoacetyl-CoA + NADH + H+ | cytosol | 1.1.1.178, 1.1.1.35 | EEQ60737.1 | -
acetyl-CoA:propanoyl-CoA 2-C-acetyltransferase | Acetyl-CoA + Propionyl-CoA ⇌ CoA + 2-Methylacetoacetyl-CoA | cytosol | 2.3.1.16, 2.3.1.9 | EEQ59161.1 or EEQ62128.1 | -
L-Isoleucine:2-oxoglutarate aminotransferase | L-Isoleucine + 2-Oxoglutarate ⇌ 3MOP + L-Glutamate | cytosol | 2.6.1.42 | EEQ61099.1 | -
L-Valine:2-oxoglutarate aminotransferase | L-Valine + 2-Oxoglutarate ⇌ L-Glutamate + 3-Methyl-2-oxobutanoate | cytosol | 2.6.1.42, 2.6.1.6 | EEQ61099.1 | -
L-Leucine:2-oxoglutarate aminotransferase | 2-Oxoglutarate + L-Leucine ⇌ 4MOP + L-Glutamate | cytosol | 2.6.1.42, 2.6.1.6, 2.6.1.67 | EEQ61099.1 | -
(S)-3-Hydroxyisobutyryl-CoA hydro-lyase | Methacrylyl-CoA + H2O ⇌ (S)-3-Hydroxyisobutyryl-CoA | cytosol | 4.2.1.17 | EEQ58197.1 | -
(2S,3S)-3-Hydroxy-2-methylbutanoyl-CoA hydro-liase | 2-methyl-3-hydroxy-butyryl-CoA ⇌ Tiglyl-CoA + H2O | cytosol | 4.2.1.17 | EEQ58197.1 | -

Genes: EEQ58480.1, EEQ60737.1, EEQ61099.1, EEQ58197.1, EEQ59161.1, EEQ62128.1